D-glucarate degradation I in an organism or community that the file does not name
Subsystem of Andres (Talon-Jost/SynCom), a genome-scale metabolic model of an organism or community that the file does not name. It holds 5 reactions and 5 genes.

1. 5-Dehydro-4-deoxy-D-glucarate tartronate-semialdehyde-lyase, EC 4.1.2.20
   5-Dehydro-4-deoxy-D-glucarate <=> Pyruvate + Tartronate semialdehyde  (cytosol)
   Genes: gnl_DSMZ_unitig_0_quiver_consensus_3934321_3935082 or gnl_DSMZ_unitig_0_quiver_consensus_5348125_5348883

2. rxn02346, EC 4.1.2.20
   Pyruvate + Tartronate semialdehyde <=> 2-Dehydro-3-deoxy-D-glucarate  (cytosol)
   Genes: gnl_DSMZ_unitig_0_quiver_consensus_3934321_3935082 or gnl_DSMZ_unitig_0_quiver_consensus_5348125_5348883

3. (R)-Glycerate:NAD+ oxidoreductase, EC 1.1.1.60
   H+ + Tartronate semialdehyde + NADH => NAD + Glycerate  (cytosol)
   Genes: gnl_DSMZ_unitig_0_quiver_consensus_1864964_1864092

4. ATP:(R)-glycerate 2-phosphotransferase, EC 2.7.1.31
   ATP + Glycerate => H+ + ADP + 2-Phospho-D-glycerate  (cytosol)
   Genes: gnl_DSMZ_unitig_0_quiver_consensus_1863916_1862669 or gnl_DSMZ_unitig_0_quiver_consensus_3936445_3935327

5. (R)-Glycerate:NADP+ oxidoreductase, EC 1.1.1.60
   H+ + Tartronate semialdehyde + NADPH => NADP + Glycerate  (cytosol)
   Genes: gnl_DSMZ_unitig_0_quiver_consensus_1864964_1864092

Genes: gnl_DSMZ_unitig_0_quiver_consensus_1864964_1864092, gnl_DSMZ_unitig_0_quiver_consensus_3934321_3935082, gnl_DSMZ_unitig_0_quiver_consensus_5348125_5348883, gnl_DSMZ_unitig_0_quiver_consensus_1863916_1862669, gnl_DSMZ_unitig_0_quiver_consensus_3936445_3935327